10-trans-heptadecenoyl-CoA degradation (MFE-dependent, yeast) in an organism or community that the file does not name
Subsystem of filtered-Reactions.tbl (DriesClose/Validation-PaRMMoSaHN), a genome-scale metabolic model of an organism or community that the file does not name. It holds 19 reactions and 2 genes.

reaction | equation | compartment | EC | gene rule | PMID
Succinyl-CoA:acetyl-CoA C-acyltransferase | CoA + 3-Oxoadipyl-CoA => Acetyl-CoA + Succinyl-CoA | cytosol | 2.3.1.9, 2.3.1.16 | EGBHEG_13825 or EGBHEG_24725 | -
acetyl-CoA:propanoyl-CoA 2-C-acetyltransferase | Acetyl-CoA + Propionyl-CoA <=> CoA + 2-Methylacetoacetyl-CoA | cytosol | 2.3.1.9, 2.3.1.16 | EGBHEG_13825 or EGBHEG_24725 | -
butanoyl-CoA:acetyl-CoA C-butanoyltransferase | Acetyl-CoA + Butyryl-CoA <=> CoA + 3-Oxohexanoyl-CoA | cytosol | 2.3.1.9, 2.3.1.16 | EGBHEG_13825 or EGBHEG_24725 | -
Octanoyl-CoA:acetyl-CoA C-acyltransferase | Acetyl-CoA + Octanoyl-CoA <=> CoA + 3-Oxodecanoyl-CoA | cytosol | 2.3.1.9, 2.3.1.16 | EGBHEG_13825 or EGBHEG_24725 | -
myristoyl-CoA:acetylCoA C-myristoyltransferase | Acetyl-CoA + Myristoyl-CoA <=> CoA + 3-Oxopalmitoyl-CoA | cytosol | 2.3.1.9, 2.3.1.16 | EGBHEG_13825 or EGBHEG_24725 | -
Decanoyl-CoA:acetyl-CoA C-acyltransferase | Acetyl-CoA + Decanoyl-CoA <=> CoA + 3-Oxododecanoyl-CoA | cytosol | 2.3.1.9, 2.3.1.16 | EGBHEG_13825 or EGBHEG_24725 | -
Hexanoyl-CoA:acetyl-CoA C-acyltransferase | Acetyl-CoA + Hexanoyl-CoA <=> CoA + 3-Oxooctanoyl-CoA | cytosol | 2.3.1.9, 2.3.1.16 | EGBHEG_13825 or EGBHEG_24725 | -
rxn03796 | CoA + Benzoyl acetyl-CoA <=> H+ + Acetyl-CoA + Benzoyl-CoA | cytosol | 2.3.1.9, 2.3.1.16 | EGBHEG_13825 or EGBHEG_24725 | -
Acyl-CoA:acetyl-CoA C-acyltransferase | Acetyl-CoA + Acyl-CoA <=> CoA + 3-Oxoacyl-CoA | cytosol | 2.3.1.9, 2.3.1.16 | EGBHEG_13825 or EGBHEG_24725 | -
Lauroyl-CoA:acetyl-CoA C-acyltransferase | Acetyl-CoA + Lauroyl-CoA <=> CoA + 3-Oxotetradecanoyl-CoA | cytosol | 2.3.1.9, 2.3.1.16 | EGBHEG_13825 or EGBHEG_24725 | -
rxn07681 | Acetyl-CoA + OPC6-CoA <=> CoA + 3-Oxo-OPC8-CoA | cytosol | 2.3.1.9, 2.3.1.16 | EGBHEG_13825 or EGBHEG_24725 | -
rxn07685 | Acetyl-CoA + OPC4-CoA <=> CoA + 3-Oxo-OPC6-CoA | cytosol | 2.3.1.9, 2.3.1.16 | EGBHEG_13825 or EGBHEG_24725 | -
rxn07689 | Acetyl-CoA + (+)-7-Isojasmonic acid CoA <=> CoA + 3-Oxo-OPC4-CoA | cytosol | 2.3.1.9, 2.3.1.16 | EGBHEG_13825 or EGBHEG_24725 | -
rxn07727 | Acetyl-CoA + (4Z,7Z,10Z,13Z,16Z,19Z)-Docosahexaenoyl-CoA <=> CoA + (6Z,9Z,12Z,15Z,18Z,21Z)-3-Oxotetracosahexa-6,9,12,15,18,21-enoyl-CoA | cytosol | 2.3.1.9, 2.3.1.16 | EGBHEG_13825 or EGBHEG_24725 | -
rxn07743 | Acetyl-CoA + (4Z,7Z,10Z,13Z,16Z)-Docosapentaenoyl-CoA <=> CoA + (6Z,9Z,12Z,15Z,18Z)-3-Oxotetracosapenta-6,9,12,15,18-enoyl-CoA | cytosol | 2.3.1.9, 2.3.1.16 | EGBHEG_13825 or EGBHEG_24725 | -
7-methyl-3-oxo-6-octenoyl-CoA:acetyl-CoA C-acyltransferase | CoA + 7-Methyl-3-oxo-6-octenoyl-CoA <=> Acetyl-CoA + 5-Methylhex-4-enoyl-CoA | cytosol | 2.3.1.9, 2.3.1.16 | EGBHEG_13825 or EGBHEG_24725 | -
3-methylcrotonyl-CoA:acetyl-CoA C-acyltransferase | CoA + 5-Methyl-3-oxo-4-hexenoyl-CoA <=> H+ + Acetyl-CoA + Dimethylacryloyl-CoA | cytosol | 2.3.1.9, 2.3.1.16 | EGBHEG_13825 or EGBHEG_24725 | -
acetyl-CoA C-acyltransferase, putative / 3-ketoacyl-CoA thiolase, putative | CoA + 3alpha,7alpha-Dihydroxy-5beta-24-oxocholestanoyl-CoA => Propionyl-CoA + Chenodeoxyglycocholoyl-CoA | cytosol | 2.3.1.9, 2.3.1.16 | EGBHEG_13825 or EGBHEG_24725 | -
3-ketoacyl-CoA thiolase | CoA + 3-Oxostearoyl-CoA => H+ + Acetyl-CoA + Palmitoyl-CoA | cytosol | 2.3.1.9, 2.3.1.16 | EGBHEG_13825 or EGBHEG_24725 | -

Genes: EGBHEG_13825, EGBHEG_24725